Gut microbiome atlas model msp_0618, a genome-scale metabolic model of Turicimonas muris (metagenomic species pangenome msp_0618): subsystems with one or two reactions
The model file names no subsystems; reactions are grouped by the subsystem or pathway that their identifiers have in BiGG, VMH, KEGG or MetaCyc, so a group may be only a fragment of its pathway.

(aminomethyl)phosphonate degradation
- H2O + PPi → 2 Phosphate + 2 H+ in the cytosol. Pyrophosphate phosphohydrolase (EC 3.6.1.1), no gene assigned.

nylon-6 oligomer degradation
- H2O + N-(6-Aminohexanoyl)-6-aminohexanoate ⇌ 2 Epsilcapramine in the cytosol. N-(6-Aminohexanoyl)-6-aminohexanoate amidohydrolase (EC 3.5.1.46), no gene assigned.

pyruvate fermentation to acetate and lactate I
- NAD + CoA + Pyruvate → NADH + CO2 + Acetyl-CoA in the cytosol. pyruvate:NAD+ 2-oxidoreductase (CoA-acetylating) (EC 1.2.4.1, 1.8.1.4, 2.3.1.12, 1.2.1.51), no gene assigned.

superoxide radicals degradation
- 2 O2- → O2 + H2O2 in the cytosol. Superoxide:superoxide oxidoreductase (EC 1.15.1.1), no gene assigned.

glucose and glucose-1-phosphate degradation
- H2O + Glucose-1-phosphate → Phosphate + D-Glucose + H+ in the cytosol. D-Glucose-1-phosphate phosphohydrolase (EC 3.1.3.10), no gene assigned.

superpathway of chorismate metabolism
- H2O + GTP → Formate + H+ + 7,8-Dihydroneopterin 3'-triphosphate in the cytosol. GTP 7,8-8,9-dihydrolase (EC 3.5.4.16), no gene assigned.

Dioxin degradation
- NADH + O2 + 2 H+ + SALC → H2O + NAD + CO2 + Catechol in the cytosol. salicylate,NADH:oxygen oxidoreductase (1-hydroxylating, (EC 1.14.13.1), no gene assigned.

Carbon fixation in photosynthetic organisms
- D-fructose-6-phosphate + Glyceraldehyde3-phosphate ⇌ D-Xylulose5-phosphate + D-Erythrose4-phosphate in the cytosol. D-Fructose 6-phosphate:D-glyceraldehyde-3-phosphate glycolaldehyde (EC 2.2.1.1), no gene assigned.
- Sedoheptulose 1,7-bisphosphate ⇌ Glycerone-phosphate + D-Erythrose4-phosphate in the cytosol. Sedoheptulose 1,7-bisphosphate D-glyceraldehyde-3-phosphate-lyase (EC 4.1.2.13), no gene assigned.

Tyrosine metabolism
- H2O + 3-Fumarylpyruvate → Pyruvate + H+ + Fumarate in the cytosol. 3-Fumarylpyruvate acylhydrolase (EC 3.7.1.5), no gene assigned.
- ATP + CoA + H+ + 4-Hydroxyphenylacetate → PPi + AMP + 4-Hydroxyphenylacetyl-CoA in the cytosol. 4-Hydroxyphenylacetate:CoA ligase (AMP-forming) (EC 6.2.1.30, 6.2.1.-), no gene assigned.

Synthesis and degradation of ketone bodies
- HMG-CoA ⇌ Acetyl-CoA + Acetoacetate in the cytosol. (S)-3-Hydroxy-3-methylglutaryl-CoA acetoacetate-lyase (EC 4.1.3.4), no gene assigned.

superpathway of (Kdo)2-lipid A biosynthesis
- D-Arabinose5-phosphate ⇌ D-Ribulose5-phosphate in the cytosol. D-Arabinose-5-phosphate ketol-isomerase (EC 5.3.1.13), no gene assigned.

succinoglycan biosynthesis
- UDP-galactose + Undecaprenylphosphate ⇌ UMP + alpha-D-Galactosyl-diphosphoundecaprenol in the cytosol. UDP galactose:undecaprenyl-phosphate galactose phosphotransferase (EC 2.7.8.6), no gene assigned.

L-lysine biosynthesis I
- Pyruvate + L-Aspartate4-semialdehyde → 2 H2O + H+ + Dihydrodipicolinate in the cytosol. L-Aspartate-4-semialdehyde hydro-lyase (adding pyruvate and (EC 4.2.1.52), no gene assigned.

C5-Branched dibasic acid metabolism
- ATP + CoA + Itaconate ⇌ ADP + Phosphate + Itaconyl-CoA in the cytosol. Itaconate:CoA ligase (ADP-forming) (EC 6.2.1.5), no gene assigned.

Polyketide sugar unit biosynthesis
- 2-Oxoglutarate + dTDP-4-amino-4,6-dideoxy-D-glucose → L-Glutamate + dTDP-4-oxo-6-deoxy-D-glucose in the cytosol. dTDP-4-amino-4,6-dideoxy-D-glucose:2-oxoglutarate aminotransferase (EC 2.6.1.33), no gene assigned.

L-cysteine degradation III
- HCN + Mercaptopyruvate ⇌ Pyruvate + H+ + Thiocyanate in the cytosol. 3-mercaptopyruvate:cyanide sulfurtransferase (EC 2.8.1.2), no gene assigned.

Toluene degradation
- NADPH + O2 + H+ + Toluol → H2O + NADP + m-Cresol in the cytosol. Toluene,NADPH:oxogen oxidoreductase (2-hydroxylating) (EC 1.14.13.7), no gene assigned.
- O2 + 2 H+ + Toluol + Reducedferredoxin → H2O + Phenylcarbinol + Oxidizedferredoxin in the cytosol. toluene, ferredoxin:oxygen oxidoreductase (EC 1.14.15.-), no gene assigned.

superpathway of seleno-compound metabolism
- O-Acetyl-L-serine + Selenide ⇌ Acetate + H+ + Selenocysteine in the cytosol. O3-Acetyl-L-serine acetate-lyase (adding hydrogen sulfide) (EC 2.5.1.47), no gene assigned.

Caprolactam degradation
- H2O + 2-Oxepanone → H+ + 6-Hydroxyhexanoate in the cytosol. epsilon-Caprolactone lactonohydrolase (EC 3.1.1.17), no gene assigned.
- NADPH + H+ + 6-Oxohexanoate → NADP + 6-Hydroxyhexanoate in the cytosol. 6-Hydroxyhexanoate:NADP+ oxidoreductase (EC 1.1.1.2), no gene assigned.

enterobacterial common antigen biosynthesis
- 2-Oxoglutarate + dTDP-4-amino-4,6-dideoxy-D-galactose → L-Glutamate + dTDP-4-oxo-6-deoxy-D-glucose in the cytosol. dTDP-4-amino-4,6-dideoxy-D-galactose:2-oxoglutarate aminotransferase (EC 2.6.1.59, 2.6.1.33), no gene assigned.

Selenocompound metabolism
- H2O + Selenocystathionine → NH3 + Pyruvate + Selenohomocysteine in the cytosol. Selenocystathionine L-homocysteine-lyase (deaminating) (EC 4.4.1.8), no gene assigned.
- 3 NADPH + 3 H+ + Selenite → 3 H2O + 3 NADP + Selenide in the cytosol. Hydrogen selenide:NADP+ oxidoreductase (EC 1.8.1.-), no gene assigned.

Phenylpropanoid biosynthesis
- H2O + beta-D-Glucosyl-2-coumarinate → D-Glucose + 2-Coumarinate in the cytosol. beta-D-Glucosyl-2-coumarinate glucohydrolase (EC 3.2.1.21), no gene assigned.

galactitol degradation
- NAD + Galactitol 1-phosphate ⇌ NADH + H+ + L-Tagatose 6-phosphate in the cytosol. galactitol-1-phosphate:NAD+ oxidoreductase (EC 1.1.1.251), no gene assigned.

Chlorocyclohexane and chlorobenzene degradation
- H2O + Chloroacetic acid ⇌ H+ + Cl- + Glycolate in the cytosol. Chloroacetic acid halidohydrolase (EC 3.8.1.2, 3.8.1.3), no gene assigned.

unsaturated, even numbered fatty acid beta-oxidation
- H2O + Crotonyl-CoA ⇌ 3-Hydroxybutanoyl-CoA in the cytosol. rxn03874 (EC 4.2.1.17), no gene assigned.

Polycyclic aromatic hydrocarbon degradation
- NADH + O2 + 2 H+ + 1-Hydroxy-2-naphthoate → H2O + NAD + CO2 + 1,2-Naphthalenediol in the cytosol. rxn03906 (EC 1.14.13.1), no gene assigned.

Butirosin and neomycin biosynthesis
- NADH + FMN + H+ → NAD + FMNH2 in the cytosol. FMNH2:NAD+ oxidoreductase (EC 1.5.1.29), no gene assigned.
- NADPH + FMN + H+ → NADP + FMNH2 in the cytosol. FMNH2:NADP+ oxidoreductase (EC 1.5.1.29), no gene assigned.

Biosynthesis of ansamycins
- ribose-5-phosphate + Aminofructose 6-phosphate → Sedoheptulose7-phosphate + Iminoerythrose 4-phosphate in the cytosol. sedoheptulose-7-phosphate:D-glyceraldehyde-3-phosphate (EC 2.2.1.1), no gene assigned.

Biosynthesis of vancomycin group antibiotics
- FMN + (S)-4-Hydroxymandelate → FMNH2 + 4-Hydroxybenzoylformate in the cytosol. rxn04482, no gene assigned.

Bisphenol degradation
- Acetate + Quinol → H2O + 4-Hydroxyphenylacetate in the cytosol. aryl-ester hydrolase (EC 3.1.1.2), no gene assigned.

adenosylcobalamin biosynthesis II (aerobic)
- S-Adenosyl-homocysteine + H+ + Precorrin 2 → S-Adenosyl-L-methionine + Precorrin 1 in the cytosol. S-adenosyl-L-methionine:precorrin-1 C-methyltransferase (EC 2.1.1.107), no gene assigned.
- S-Adenosyl-homocysteine + H+ + Precorrin 1 → S-Adenosyl-L-methionine + UroporphyrinogenIII in the cytosol. S-adenosyl-L-methionine:uroporphyrinogen-III C-methyltransferase (EC 2.1.1.107), no gene assigned.

tetrahydropteridine recycling
- NAD + Tetrahydropteridine → NADH + H+ + Dihydropteridine in the cytosol. 5,6,7,8-tetrahydropteridine:NADH+ oxidoreductase (EC 1.5.1.34), no gene assigned.
- NADP + Tetrahydropteridine → NADPH + H+ + Dihydropteridine in the cytosol. 5,6,7,8-tetrahydropteridine:NADPH+ oxidoreductase (EC 1.5.1.34), no gene assigned.

long-chain fatty acid activation
- ATP + CoA + H+ + Myristic acid → PPi + AMP + Myristoyl-CoA in the cytosol. fatty-acid--CoA ligase (tetradecanoate) (EC 6.2.1.3), no gene assigned.

N-Glycan biosynthesis
- GDP-mannose + Dolichyl phosphate ⇌ GDP + Dolichyl phosphate D-mannose in the cytosol. GDPmannose:dolichyl-phosphate O-beta-D-mannosyltransferase (EC 2.4.1.83), no gene assigned.

S-adenosyl-L-methionine cycle I
- S-Ribosylhomocysteine → Homocysteine + 4-5-dihydroxy-2-3-pentanedione in the cytosol. S-(5-deoxy-D-ribos-5-yl)-L-homocysteine homocysteine-lyase (EC 4.4.1.21), no gene assigned.

Ether lipid metabolism
- Acyl-CoA + 1-Alkyl-sn-glycero-3-phosphate → CoA + 2-Acyl-1-alkyl-sn-glycero-3-phosphate in the cytosol. Acetyl-CoA:1-alkyl-sn-glycero-3-phosphate 2-O-acetyltransferase (EC 2.3.1.51), no gene assigned.

Glycosphingolipid biosynthesis - ganglio series
- H2O + GM2 → N-Acetyl-D-chondrosamine + GM3 in the cytosol. N-Acetyl-D-galactosaminyl-(N-acetylneuraminyl)-D-galactosyl-D- (EC 3.2.1.52), no gene assigned.

Penicillin and cephalosporin biosynthesis
- H2O + Penam → H+ + Penicilloic acid in the cytosol. Penicillin hydrolase (EC 3.5.2.6), no gene assigned.

UREA CYCLE
- 2 ATP + NH3 + H2CO3 → 2 ADP + Phosphate + H+ + Carbamoylphosphate in the cytosol. rxn07456 (EC 6.3.5.5), no gene assigned.

vancomycin resistance I
- H2O + Ala-Ala ⇌ 2 D-Alanine in the cytosol. D-Ala-D-Ala dipeptidase (EC 3.4.13.22, 3.4.17.14), no gene assigned.

Biosynthesis of unsaturated fatty acids
- NADPH + H+ + 3-Oxostearoyl-CoA → NADP + 3-Hydroxystearoyl-CoA in the cytosol. rxn07573 (EC 1.1.1.-), no gene assigned.

Lipoic acid metabolism
- Octanoyl-ACP + Apoprotein → H+ + ACP + Protein N6-(octanoyl)lysine in the cytosol. octanoyl-[acp]:protein N6-octanoyltransferase (EC 2.3.1.181), no gene assigned.
- 2 S-Adenosyl-L-methionine + 2 S + Protein N6-(octanoyl)lysine → 2 L-Methionine + 2 5'-Deoxyadenosine + Protein N6-(lipoyl)lysine in the cytosol. protein N6-(octanoyl)lysine:sulfur sulfurtransferase (EC 2.8.1.8), no gene assigned.

Geraniol degradation
- H2O + (2E)-5-Methylhexa-2,4-dienoyl-CoA → 3-Hydroxy-5-methylhex-4-enoyl-CoA in the cytosol. 3-hydroxy-5-methylhex-4-enoyl-CoA hydro-lyase (EC 4.2.1.17), no gene assigned.

heptadecane biosynthesis
- ATP + H+ + ocdca + ACP ⇌ PPi + AMP + Octadecanoyl-ACP in the cytosol. acyl-[acyl-carrier-protein] synthetase  (n-C18:0) (EC 6.2.1.20), no gene assigned.

9-decynoate biosynthesis
- ATP + H+ + Decanoate + ACP ⇌ PPi + AMP + Decanoyl-ACP in the cytosol. acyl-[acyl-carrier-protein] synthetase  (n-C10:0) (EC 6.2.1.20), no gene assigned.

superpathway of cytosolic glycolysis (plants), pyruvate dehydrogenase and TCA cycle
- NAD + CoA + 2-Oxoglutarate → NADH + CO2 + Succinyl-CoA in the cytosol. 2-Oxogluterate dehydrogenase (EC 1.2.4.2, 1.8.1.4, 2.3.1.61), no gene assigned.

superpathway of fatty acid biosynthesis II (plant)
- NADH + H+ + (2E)-Hexadecenoyl-[acp] → NAD + Palmitoyl-ACP in the cytosol. enoyl-[acyl-carrier-protein] reductase (NADH) (n-C16:0) (EC 1.3.1.9), no gene assigned.

palmitate biosynthesis I (animals and fungi)
- NADPH + H+ + (2E)-Hexadecenoyl-[acp] → NADP + Palmitoyl-ACP in the cytosol. enoyl-[acyl-carrier-protein] reductase (NADPH) (n-C16:0) (EC 1.3.1.10), no gene assigned.

superpathway of branched chain amino acid biosynthesis
- NADPH + H+ + 2-Aceto-2-hydroxybutanoate → NADP + 2,3-Dihydroxy-3-methylvalerate in the cytosol. ketol-acid reductoisomerase (2-Acetolactate) (EC 1.1.1.86), no gene assigned.

superpathway of methylglyoxal degradation
- D-Lactate + Ubiquinone-8 → Pyruvate + Ubiquinol-8 in the cytosol. D-lactate dehydrogenase (EC 1.1.2.4), no gene assigned.

Sphingolipid metabolism
- H2O + Digalactosylceramide → Galactose + Cerebroside in the cytosol. Digalactosylceramide galactohydrolase (EC 3.2.1.22), no gene assigned.

Drug metabolism - cytochrome P450
- H2O + Monoethylglycinexylidide ⇌ H+ + 2,6-DMA + N-Ethylglycine in the cytosol. Monoethylglycinexylidide amidohydrolase (EC 3.1.1.1), no gene assigned.

ketogluconate metabolism
- NADP + L-Sorbosonate ⇌ NADPH + H+ + 2,5-diketo-D-gluconate in the cytosol. 2-dehydro-L-idonate:NADP+ 5-oxidoreductase (EC 1.1.1.274), no gene assigned.

ATP biosynthesis
- ADP [cytosol] + Phosphate [cytosol] + 4 H+ [extracellularC] → H2O [cytosol] + ATP [cytosol] + 3 H+ [cytosol]. ATP synthase (four protons for one ATP) (periplasm) (EC 3.6.3.14, 7.1.2.2), no gene assigned.

L-leucine degradation I
- ADP + Phosphate + Isovaleryl-CoA → ATP + CoA + Isovaleric acid in the cytosol. 4-Methyl-2-oxopentanoate:NAD+ oxidoreductase (EC 1.2.1.25), no gene assigned.